Fatty acid synthesis in Streptococcus pneumoniae SPN1041
Subsystem of AGORA2 Streptococcus pneumoniae SPN1041, a genome-scale metabolic model of Streptococcus pneumoniae SPN1041, version 2.01. It holds 92 reactions and 3 genes.

reaction | equation | compartment | EC | gene rule | PMID
3OAS10M11: 10-methyl-undecanoyl-ACPmalonyl-[acyl-carrier-protein] C-acyltransferase (decarboxylating) | 10-methyl-undecanoyl-ACP + proton + Malonyl-[acyl-carrier protein] → 12-methyl-3-oxo-tridecanoyl-ACP + acyl carrier protein + Carbon dioxide | cytosol | 2.3.1.41 | SPN1041_RS05125 and SPN1041_RS05100 | -
3OAR12M13: 12-methyl-3-oxo-tridecanoyl-ACPNADP+ oxidoreductase | 12-methyl-3-oxo-tridecanoyl-ACP + proton + Nicotinamide adenine dinucleotide phosphate - reduced ⇌ 12-methyl-3-hydroxy-tridecanoyl-ACP + Nicotinamide adenine dinucleotide phosphate | cytosol | 1.1.1.100 | SPN1041_RS05120 | -
3OAS12M13: 12-methyl-tridecanoyl-ACPmalonyl-[acyl-carrier-protein] C-acyltransferase (decarboxylating) | 12-methyl-tridecanoyl-ACP + proton + Malonyl-[acyl-carrier protein] → 14-methyl-3-oxo-pentadecanoyl-ACP + acyl carrier protein + Carbon dioxide | cytosol | 2.3.1.41 | SPN1041_RS05125 and SPN1041_RS05100 | -
3OAR14M15: 14-methyl-3-oxo-pentadecanoyl-ACPNADP+ oxidoreductase | 14-methyl-3-oxo-pentadecanoyl-ACP + proton + Nicotinamide adenine dinucleotide phosphate - reduced ⇌ 14-methyl-3-hydroxy-pentadecanoyl-ACP + Nicotinamide adenine dinucleotide phosphate | cytosol | 1.1.1.100 | SPN1041_RS05120 | -
3OAS2M3: 2-methylpropionyl-ACPmalonyl-[acyl-carrier-protein] C-acyltransferase (decarboxylating) | 2-methylpropionyl-ACP,isobutyryl-ACP + proton + Malonyl-[acyl-carrier protein] → 4-methyl-3-oxo-pentanoyl-ACP + acyl carrier protein + Carbon dioxide | cytosol | 2.3.1.41 | SPN1041_RS05125 and SPN1041_RS05100 | -
3OAR4M5: 4-methyl-3-oxo-pentanoyl-ACPNADP+ oxidoreductase | 4-methyl-3-oxo-pentanoyl-ACP + proton + Nicotinamide adenine dinucleotide phosphate - reduced ⇌ 4-methyl-3-hydroxy-pentanoyl-ACP + Nicotinamide adenine dinucleotide phosphate | cytosol | 1.1.1.100 | SPN1041_RS05120 | -
3OAS3M4: 3-methylbutanoyl-ACPmalonyl-[acyl-carrier-protein] C-acyltransferase (decarboxylating) | 3-methylbutanoyl-ACP,isovaleryl-ACP + proton + Malonyl-[acyl-carrier protein] → 5-methyl-3-oxo-hexanoyl-ACP + acyl carrier protein + Carbon dioxide | cytosol | 2.3.1.41 | SPN1041_RS05100 and SPN1041_RS05125 | -
3OAR5M6: 5-methyl-3-oxo-hexanoyl-ACPNADP+ oxidoreductase | 5-methyl-3-oxo-hexanoyl-ACP + proton + Nicotinamide adenine dinucleotide phosphate - reduced ⇌ 5-methyl-3-hydroxy-hexanoyl-ACP + Nicotinamide adenine dinucleotide phosphate | cytosol | 1.1.1.100 | SPN1041_RS05120 | -
3HAD5M6: 5-methyl-3-hydroxy-hexanoyl-ACP hydro-lyase | 5-methyl-3-hydroxy-hexanoyl-ACP → 5-methyl-trans-hex-2-enoyl-ACP + Water | cytosol | 4.2.1.59 | - | -
EAR5M6: 5mthex2eACP[c][e]:nad[c]P+ oxidoreductase (A-specific) | 5-methyl-trans-hex-2-enoyl-ACP + proton + Nicotinamide adenine dinucleotide phosphate - reduced → 5-methyl-hexanoyl-ACP + Nicotinamide adenine dinucleotide phosphate | cytosol | 1.3.1.10 | - | -
3OAS5M6: 5-methyl-hexanoyl-ACPmalonyl-[acyl-carrier-protein] C-acyltransferase (decarboxylating) | 5-methyl-hexanoyl-ACP + proton + Malonyl-[acyl-carrier protein] → 7-methyl-3-oxo-octanoyl-ACP + acyl carrier protein + Carbon dioxide | cytosol | 2.3.1.41 | SPN1041_RS05125 and SPN1041_RS05100 | -
3OAR7M8: 7-methyl-3-oxo-octanoyl-ACPNADP+ oxidoreductase | 7-methyl-3-oxo-octanoyl-ACP + proton + Nicotinamide adenine dinucleotide phosphate - reduced ⇌ 7-methyl-3-hydroxy-octanoyl-ACP + Nicotinamide adenine dinucleotide phosphate | cytosol | 1.1.1.100 | SPN1041_RS05120 | -
3HAD7M8: 7-methyl-3-hydroxy-octanoyl-ACP hydro-lyase | 7-methyl-3-hydroxy-octanoyl-ACP → 7-methyl-trans-oct-2-enoyl-ACP + Water | cytosol | 4.2.1.59 | - | -
EAR7M8: 7mtoct2eACP[c][e]:nad[c]P+ oxidoreductase (A-specific) | 7-methyl-trans-oct-2-enoyl-ACP + proton + Nicotinamide adenine dinucleotide phosphate - reduced → 7-methyl-octanoyl-ACP + Nicotinamide adenine dinucleotide phosphate | cytosol | 1.3.1.10 | - | -
3OAS7M8: 7-methyl-octanoyl-ACPmalonyl-[acyl-carrier-protein] C-acyltransferase (decarboxylating) | 7-methyl-octanoyl-ACP + proton + Malonyl-[acyl-carrier protein] → 9-methyl-3-oxo-decanoyl-ACP + acyl carrier protein + Carbon dioxide | cytosol | 2.3.1.41 | SPN1041_RS05125 and SPN1041_RS05100 | -
3OAR9M10: 9-methyl-3-oxo-decanoyl-ACPNADP+ oxidoreductase | 9-methyl-3-oxo-decanoyl-ACP + proton + Nicotinamide adenine dinucleotide phosphate - reduced ⇌ 9-methyl-3-hydroxy-decanoyl-ACP + Nicotinamide adenine dinucleotide phosphate | cytosol | 1.1.1.100 | SPN1041_RS05120 | -
3HAD9M10: 9-methyl-3-hydroxy-decanoyl-ACP hydro-lyase | 9-methyl-3-hydroxy-decanoyl-ACP → 9-methyl-trans-dec-2-enoyl-ACP + Water | cytosol | 4.2.1.59 | - | -
EAR9M10x: 9-methyl-trans-dec-2-enoyl-ACPNAD+ oxidoreductase (A-specific) | 9-methyl-trans-dec-2-enoyl-ACP + proton + Nicotinamide adenine dinucleotide - reduced → 9-methyl-decanoyl-ACP + Nicotinamide adenine dinucleotide | cytosol | 1.3.1.9 | - | -
3OAS9M10: 9-methyl-decanoyl-ACPmalonyl-[acyl-carrier-protein] C-acyltransferase (decarboxylating) | 9-methyl-decanoyl-ACP + proton + Malonyl-[acyl-carrier protein] → 11-methyl-3-oxo-dodecanoyl-ACP + acyl carrier protein + Carbon dioxide | cytosol | 2.3.1.41 | SPN1041_RS05100 and SPN1041_RS05125 | -
3OAR11M12: 11-methyl-3-oxo-dodecanoyl-ACPNADP+ oxidoreductase | 11-methyl-3-oxo-dodecanoyl-ACP + proton + Nicotinamide adenine dinucleotide phosphate - reduced ⇌ 11-methyl-3-hydroxy-dodecanoyl-ACP + Nicotinamide adenine dinucleotide phosphate | cytosol | 1.1.1.100 | SPN1041_RS05120 | -
3HAD11M12: 11-methyl-3-hydroxy-dodecanoyl-ACP hydro-lyase | 11-methyl-3-hydroxy-dodecanoyl-ACP → 11-methyl-trans-dodec-2-enoyl-ACP + Water | cytosol | 4.2.1.59 | - | -
EAR11M12x: 11-methyl-trans-dodec-2-enoyl-ACPNAD+ oxidoreductase (A-specific) | 11-methyl-trans-dodec-2-enoyl-ACP + proton + Nicotinamide adenine dinucleotide - reduced → 11-methyl-dodecanoyl-ACP + Nicotinamide adenine dinucleotide | cytosol | 1.3.1.9 | - | -
3OAS11M12: 11-methyl-dodecanoyl-ACPmalonyl-[acyl-carrier-protein] C-acyltransferase (decarboxylating) | 11-methyl-dodecanoyl-ACP + proton + Malonyl-[acyl-carrier protein] → 13-methyl-3-oxo-tetra-decanoyl-ACP + acyl carrier protein + Carbon dioxide | cytosol | 2.3.1.41 | SPN1041_RS05100 and SPN1041_RS05125 | -
3OAR13M14: 13-methyl-3-oxo-tetra-decanoyl-ACPNADP+ oxidoreductase | 13-methyl-3-oxo-tetra-decanoyl-ACP + proton + Nicotinamide adenine dinucleotide phosphate - reduced ⇌ 13-methyl-3-hydroxy-tetra-decanoyl-ACP + Nicotinamide adenine dinucleotide phosphate | cytosol | 1.1.1.100 | SPN1041_RS05120 | -
3HAD13M14: 13-methyl-3-hydroxy-tetra-decanoyl-ACP hydro-lyase | 13-methyl-3-hydroxy-tetra-decanoyl-ACP → 13-methyl-trans-tetra-dec-2-enoyl-ACP + Water | cytosol | 4.2.1.59 | - | -
EAR13M14x: 13-methyl-trans-tetra-dec-2-enoyl-ACPNAD+ oxidoreductase (A-specific) | 13-methyl-trans-tetra-dec-2-enoyl-ACP + proton + Nicotinamide adenine dinucleotide - reduced → 13-methyl-tetra-decanoyl-ACP + Nicotinamide adenine dinucleotide | cytosol | 1.3.1.9 | - | -
3OAS13M14: 13-methyl-tetra-decanoyl-ACPmalonyl-[acyl-carrier-protein] C-acyltransferase (decarboxylating) | 13-methyl-tetra-decanoyl-ACP + proton + Malonyl-[acyl-carrier protein] → 15-methyl-3-oxo-hexa-decanoyl-ACP + acyl carrier protein + Carbon dioxide | cytosol | 2.3.1.41 | SPN1041_RS05125 and SPN1041_RS05100 | -
3OAR15M16: 15-methyl-3-oxo-hexa-decanoyl-ACPNADP+ oxidoreductase | 15-methyl-3-oxo-hexa-decanoyl-ACP + proton + Nicotinamide adenine dinucleotide phosphate - reduced ⇌ 15-methyl-3-hydroxy-hexa-decanoyl-ACP + Nicotinamide adenine dinucleotide phosphate | cytosol | 1.1.1.100 | SPN1041_RS05120 | -
3HAD15M16: 15-methyl-3-hydroxy-hexa-decanoyl-ACP hydro-lyase | 15-methyl-3-hydroxy-hexa-decanoyl-ACP → 15-methyl-trans-hexa-dec-2-enoyl-ACP + Water | cytosol | 4.2.1.59 | - | -
EAR15M16: 15mtpalm2eACP[c][e]:nad[c]P+ oxidoreductase (A-specific) | 15-methyl-trans-hexa-dec-2-enoyl-ACP + proton + Nicotinamide adenine dinucleotide phosphate - reduced → 15-methyl-hexa-decanoyl-ACP + Nicotinamide adenine dinucleotide phosphate | cytosol | 1.3.1.10 | - | -
3OAS4M3O6: 4-methyl-3-oxo-hexanoyl-ACPmalonyl-[acyl-carrier-protein] C-acyltransferase (decarboxylating) | 2-methylbutanoyl-ACP,2-methylbutyryl-ACP + proton + Malonyl-[acyl-carrier protein] → 4-methyl-3-oxo-hexanoyl-ACP + acyl carrier protein + Carbon dioxide | cytosol | 2.3.1.41 | SPN1041_RS05100 and SPN1041_RS05125 | -
3OAR4M6: 4-methyl-3-oxo-hexanoyl-ACPNADP+ oxidoreductase | 4-methyl-3-oxo-hexanoyl-ACP + proton + Nicotinamide adenine dinucleotide phosphate - reduced ⇌ 4-methyl-3-hydroxy-hexanoyl-ACP + Nicotinamide adenine dinucleotide phosphate | cytosol | 1.1.1.100 | SPN1041_RS05120 | -
3HAD4M6: 4-methyl-3-hydroxy-hexanoyl-ACP hydro-lyase | 4-methyl-3-hydroxy-hexanoyl-ACP → 4-methyl-trans-hex-2-enoyl-ACP + Water | cytosol | 4.2.1.59 | - | -
EAR4M6: 4mthex2eACP[c][e]:nad[c]P+ oxidoreductase (A-specific) | 4-methyl-trans-hex-2-enoyl-ACP + proton + Nicotinamide adenine dinucleotide phosphate - reduced → 4-methyl-hexanoyl-ACP + Nicotinamide adenine dinucleotide phosphate | cytosol | 1.3.1.10 | - | -
3OAS4M6: 4-methyl-hexanoyl-ACPmalonyl-[acyl-carrier-protein] C-acyltransferase (decarboxylating) | 4-methyl-hexanoyl-ACP + proton + Malonyl-[acyl-carrier protein] → 6-methyl-3-oxo-octanoyl-ACP + acyl carrier protein + Carbon dioxide | cytosol | 2.3.1.41 | SPN1041_RS05100 and SPN1041_RS05125 | -
3OAR6M8: 6-methyl-3-oxo-octanoyl-ACPNADP+ oxidoreductase | 6-methyl-3-oxo-octanoyl-ACP + proton + Nicotinamide adenine dinucleotide phosphate - reduced ⇌ 6-methyl-3-hydroxy-octanoyl-ACP + Nicotinamide adenine dinucleotide phosphate | cytosol | 1.1.1.100 | SPN1041_RS05120 | -
3HAD6M8: 6-methyl-3-hydroxy-octanoyl-ACP hydro-lyase | 6-methyl-3-hydroxy-octanoyl-ACP → 6-methyl-trans-oct-2-enoyl-ACP + Water | cytosol | 4.2.1.59 | - | -
EAR6M8x: 6-methyl-trans-oct-2-enoyl-ACPNAD+ oxidoreductase (A-specific) | 6-methyl-trans-oct-2-enoyl-ACP + proton + Nicotinamide adenine dinucleotide - reduced → 6-methyl-octanoyl-ACP + Nicotinamide adenine dinucleotide | cytosol | 1.3.1.9 | - | -
3OAS6M8: 6-methyl-octanoyl-ACPmalonyl-[acyl-carrier-protein] C-acyltransferase (decarboxylating) | 6-methyl-octanoyl-ACP + proton + Malonyl-[acyl-carrier protein] → 8-methyl-3-oxo-decanoyl-ACP + acyl carrier protein + Carbon dioxide | cytosol | 2.3.1.41 | SPN1041_RS05125 and SPN1041_RS05100 | -
3OAR8M10: 8-methyl-3-oxo-decanoyl-ACPNADP+ oxidoreductase | 8-methyl-3-oxo-decanoyl-ACP + proton + Nicotinamide adenine dinucleotide phosphate - reduced ⇌ 8-methyl-3-hydroxy-decanoyl-ACP + Nicotinamide adenine dinucleotide phosphate | cytosol | 1.1.1.100 | SPN1041_RS05120 | -
3HAD8M10: 8-methyl-3-hydroxy-decanoyl-ACP hydro-lyase | 8-methyl-3-hydroxy-decanoyl-ACP → 8-methyl-trans-dec-2-enoyl-ACP + Water | cytosol | 4.2.1.59 | - | -
EAR8M10x: 8-methyl-trans-dec-2-enoyl-ACPNAD+ oxidoreductase (A-specific) | 8-methyl-trans-dec-2-enoyl-ACP + proton + Nicotinamide adenine dinucleotide - reduced → 8-methyl-decanoyl-ACP + Nicotinamide adenine dinucleotide | cytosol | 1.3.1.9 | - | -
3OAS8M10: 8-methyl-decanoyl-ACPmalonyl-[acyl-carrier-protein] C-acyltransferase (decarboxylating) | 8-methyl-decanoyl-ACP + proton + Malonyl-[acyl-carrier protein] → 10-methyl-3-oxo-dodecanoyl-ACP + acyl carrier protein + Carbon dioxide | cytosol | 2.3.1.41 | SPN1041_RS05100 and SPN1041_RS05125 | -
3OAR10M12: 10-methyl-3-oxo-dodecanoyl-ACPNADP+ oxidoreductase | 10-methyl-3-oxo-dodecanoyl-ACP + proton + Nicotinamide adenine dinucleotide phosphate - reduced ⇌ 10-methyl-3-hydroxy-dodecanoyl-ACP + Nicotinamide adenine dinucleotide phosphate | cytosol | 1.1.1.100 | SPN1041_RS05120 | -
3HAD10M12: 10-methyl-3-hydroxy-dodecanoyl-ACP hydro-lyase | 10-methyl-3-hydroxy-dodecanoyl-ACP → 10-methyl-trans-dodec-2-enoyl-ACP + Water | cytosol | 4.2.1.59 | - | -
EAR10M12: 10mtddec2eACP[c][e]:nad[c]P+ oxidoreductase (A-specific) | 10-methyl-trans-dodec-2-enoyl-ACP + proton + Nicotinamide adenine dinucleotide phosphate - reduced → 10-methyl-dodecanoyl-ACP + Nicotinamide adenine dinucleotide phosphate | cytosol | 1.3.1.10 | - | -
3OAS10M12: 10-methyl-dodecanoyl-ACPmalonyl-[acyl-carrier-protein] C-acyltransferase (decarboxylating) | 10-methyl-dodecanoyl-ACP + proton + Malonyl-[acyl-carrier protein] → 12-methyl-3-oxo-tetra-decanoyl-ACP + acyl carrier protein + Carbon dioxide | cytosol | 2.3.1.41 | SPN1041_RS05100 and SPN1041_RS05125 | -
3OAR12M14: 12-methyl-3-oxo-tetra-decanoyl-ACPNADP+ oxidoreductase | 12-methyl-3-oxo-tetra-decanoyl-ACP + proton + Nicotinamide adenine dinucleotide phosphate - reduced ⇌ 12-methyl-3-hydroxy-tetra-decanoyl-ACP + Nicotinamide adenine dinucleotide phosphate | cytosol | 1.1.1.100 | SPN1041_RS05120 | -
3HAD12M14: 12-methyl-3-hydroxy-tetra-decanoyl-ACP hydro-lyase | 12-methyl-3-hydroxy-tetra-decanoyl-ACP → 12-methyl-trans-tetra-dec-2-enoyl-ACP + Water | cytosol | 4.2.1.59 | - | -
EAR12M14x: 12-methyl-trans-tetra-dec-2-enoyl-ACPNAD+ oxidoreductase (A-specific) | 12-methyl-trans-tetra-dec-2-enoyl-ACP + proton + Nicotinamide adenine dinucleotide - reduced → 12-methyl-tetra-decanoyl-ACP + Nicotinamide adenine dinucleotide | cytosol | 1.3.1.9 | - | -
3OAS12M14: 12-methyl-tetra-decanoyl-ACPmalonyl-[acyl-carrier-protein] C-acyltransferase (decarboxylating) | 12-methyl-tetra-decanoyl-ACP + proton + Malonyl-[acyl-carrier protein] → 14-methyl-3-oxo-hexa-decanoyl-ACP + acyl carrier protein + Carbon dioxide | cytosol | 2.3.1.41 | SPN1041_RS05100 and SPN1041_RS05125 | -
3OAR14M16: 14-methyl-3-oxo-hexa-decanoyl-ACPNADP+ oxidoreductase | 14-methyl-3-oxo-hexa-decanoyl-ACP + proton + Nicotinamide adenine dinucleotide phosphate - reduced ⇌ 14-methyl-3-hydroxy-hexa-decanoyl-ACP + Nicotinamide adenine dinucleotide phosphate | cytosol | 1.1.1.100 | SPN1041_RS05120 | -
3HAD14M16: 14-methyl-3-hydroxy-hexa-decanoyl-ACP hydro-lyase | 14-methyl-3-hydroxy-hexa-decanoyl-ACP → 14-methyl-trans-hexa-dec-2-enoyl-ACP + Water | cytosol | 4.2.1.59 | - | -
EAR14M16: 14mtpalm2eACP[c][e]:nad[c]P+ oxidoreductase (A-specific) | 14-methyl-trans-hexa-dec-2-enoyl-ACP + proton + Nicotinamide adenine dinucleotide phosphate - reduced → 14-methyl-hexa-decanoyl-ACP + Nicotinamide adenine dinucleotide phosphate | cytosol | 1.3.1.10 | - | -
3OAS4M5: 4-methyl-pentanoyl-ACPmalonyl-[acyl-carrier-protein] C-acyltransferase (decarboxylating) | 4-methyl-pentanoyl-ACP + proton + Malonyl-[acyl-carrier protein] → 6-methyl-3-oxo-heptanoyl-ACP + acyl carrier protein + Carbon dioxide | cytosol | 2.3.1.41 | SPN1041_RS05100 and SPN1041_RS05125 | -
3OAR6M7: 6-methyl-3-oxo-heptanoyl-ACPNADP+ oxidoreductase | 6-methyl-3-oxo-heptanoyl-ACP + proton + Nicotinamide adenine dinucleotide phosphate - reduced ⇌ 6-methyl-3-hydroxy-heptanoyl-ACP + Nicotinamide adenine dinucleotide phosphate | cytosol | 1.1.1.100 | SPN1041_RS05120 | -
3OAS6M7: 6-methyl-heptanoyl-ACPmalonyl-[acyl-carrier-protein] C-acyltransferase (decarboxylating) | 6-methyl-heptanoyl-ACP + proton + Malonyl-[acyl-carrier protein] → 8-methyl-3-oxo-nonanoyl-ACP + acyl carrier protein + Carbon dioxide | cytosol | 2.3.1.41 | SPN1041_RS05125 and SPN1041_RS05100 | -
3OAR8M9: 8-methyl-3-oxo-nonanoyl-ACPNADP+ oxidoreductase | 8-methyl-3-oxo-nonanoyl-ACP + proton + Nicotinamide adenine dinucleotide phosphate - reduced ⇌ 8-methyl-3-hydroxy-nonanoyl-ACP + Nicotinamide adenine dinucleotide phosphate | cytosol | 1.1.1.100 | SPN1041_RS05120 | -
3OAS8M9: 8-methyl-nonanoyl-ACPmalonyl-[acyl-carrier-protein] C-acyltransferase (decarboxylating) | 8-methyl-nonanoyl-ACP + proton + Malonyl-[acyl-carrier protein] → 10-methyl-3-oxo-undecanoyl-ACP + acyl carrier protein + Carbon dioxide | cytosol | 2.3.1.41 | SPN1041_RS05100 and SPN1041_RS05125 | -
3OAR10M11: 10-methyl-3-oxo-undecanoyl-ACPNADP+ oxidoreductase | 10-methyl-3-oxo-undecanoyl-ACP + proton + Nicotinamide adenine dinucleotide phosphate - reduced ⇌ 10-methyl-3-hydroxy-undecanoyl-ACP + Nicotinamide adenine dinucleotide phosphate | cytosol | 1.1.1.100 | SPN1041_RS05120 | -
KAS14: beta-ketoacyl-ACP synthase | Acetyl-ACP + proton + Malonyl-[acyl-carrier protein] → acyl carrier protein + Acetoacetyl-ACP + Carbon dioxide | cytosol | 2.3.1.41 | SPN1041_RS05125 and SPN1041_RS05100 | -
3OAR40: 3-oxoacyl-[acyl-carrier-protein] reductase (n-C4:0) | Acetoacetyl-ACP + proton + Nicotinamide adenine dinucleotide phosphate - reduced ⇌ (3R)-3-Hydroxyacyl-[acyl-carrier protein] + Nicotinamide adenine dinucleotide phosphate | cytosol | 1.1.1.100 | SPN1041_RS05120 | -
3HAD40: 3-hydroxyacyl-[acyl-carrier-protein] dehydratase (n-C4:0) | (3R)-3-Hydroxyacyl-[acyl-carrier protein] → But-2-enoyl-[acyl-carrier protein] + Water | cytosol | 4.2.1.59 | - | -
EAR40x: enoyl-[acyl-carrier-protein] reductase (NADH) (n-C4:0) | But-2-enoyl-[acyl-carrier protein] + proton + Nicotinamide adenine dinucleotide - reduced → Butyryl-ACP (n-C4:0ACP) + Nicotinamide adenine dinucleotide | cytosol | 1.3.1.9 | - | -
3OAS60: 3-oxoacyl-[acyl-carrier-protein] synthase (n-C6:0) | Butyryl-ACP (n-C4:0ACP) + proton + Malonyl-[acyl-carrier protein] → 3-Oxohexanoyl-[acyl-carrier protein] + acyl carrier protein + Carbon dioxide | cytosol | 2.3.1.41 | SPN1041_RS05125 and SPN1041_RS05100 | -
3OAR60: 3-oxoacyl-[acyl-carrier-protein] reductase (n-C6:0) | 3-Oxohexanoyl-[acyl-carrier protein] + proton + Nicotinamide adenine dinucleotide phosphate - reduced ⇌ (R)-3-Hydroxyhexanoyl-[acyl-carrier protein] + Nicotinamide adenine dinucleotide phosphate | cytosol | 1.1.1.100 | SPN1041_RS05120 | -
3HAD60: 3-hydroxyacyl-[acyl-carrier-protein] dehydratase (n-C6:0) | (R)-3-Hydroxyhexanoyl-[acyl-carrier protein] → Water + trans-Hex-2-enoyl-[acyl-carrier protein] | cytosol | 4.2.1.59 | - | -
EAR60x: enoyl-[acyl-carrier-protein] reductase (NADH) (n-C6:0) | proton + Nicotinamide adenine dinucleotide - reduced + trans-Hex-2-enoyl-[acyl-carrier protein] → Hexanoyl-ACP (n-C6:0ACP) + Nicotinamide adenine dinucleotide | cytosol | 1.3.1.9 | - | -
3OAS80: 3-oxoacyl-[acyl-carrier-protein] synthase (n-C8:0) | proton + Hexanoyl-ACP (n-C6:0ACP) + Malonyl-[acyl-carrier protein] → 3-Oxooctanoyl-[acyl-carrier protein] + acyl carrier protein + Carbon dioxide | cytosol | 2.3.1.41 | SPN1041_RS05100 and SPN1041_RS05125 | -
3OAR80: 3-oxoacyl-[acyl-carrier-protein] reductase (n-C8:0) | 3-Oxooctanoyl-[acyl-carrier protein] + proton + Nicotinamide adenine dinucleotide phosphate - reduced ⇌ (R)-3-Hydroxyoctanoyl-[acyl-carrier protein] + Nicotinamide adenine dinucleotide phosphate | cytosol | 1.1.1.100 | SPN1041_RS05120 | -
3HAD80: 3-hydroxyacyl-[acyl-carrier-protein] dehydratase (n-C8:0) | (R)-3-Hydroxyoctanoyl-[acyl-carrier protein] → Water + trans-Oct-2-enoyl-[acyl-carrier protein] | cytosol | 4.2.1.59 | - | -
EAR80x: enoyl-[acyl-carrier-protein] reductase (NADH) (n-C8:0) | proton + Nicotinamide adenine dinucleotide - reduced + trans-Oct-2-enoyl-[acyl-carrier protein] → Nicotinamide adenine dinucleotide + Octanoyl-ACP (n-C8:0ACP) | cytosol | 1.3.1.9 | - | -
3OAS100: 3-oxoacyl-[acyl-carrier-protein] synthase (n-C10:0) | proton + Malonyl-[acyl-carrier protein] + Octanoyl-ACP (n-C8:0ACP) → 3-Oxodecanoyl-[acyl-carrier protein] + acyl carrier protein + Carbon dioxide | cytosol | 2.3.1.41 | SPN1041_RS05125 and SPN1041_RS05100 | -
3OAR100: 3-oxoacyl-[acyl-carrier-protein] reductase (n-C10:0) | 3-Oxodecanoyl-[acyl-carrier protein] + proton + Nicotinamide adenine dinucleotide phosphate - reduced ⇌ (R)-3-Hydroxydecanoyl-[acyl-carrier protein] + Nicotinamide adenine dinucleotide phosphate | cytosol | 1.1.1.100 | SPN1041_RS05120 | -
3HAD100: 3-hydroxyacyl-[acyl-carrier-protein] dehydratase (n-C10:0) | (R)-3-Hydroxydecanoyl-[acyl-carrier protein] → Water + trans-Dec-2-enoyl-[acyl-carrier protein] | cytosol | 4.2.1.59 | - | -
EAR100x: enoyl-[acyl-carrier-protein] reductase (NADH) (n-C10:0) | proton + Nicotinamide adenine dinucleotide - reduced + trans-Dec-2-enoyl-[acyl-carrier protein] → Decanoyl-ACP (n-C10:0ACP) + Nicotinamide adenine dinucleotide | cytosol | 1.3.1.9 | - | -
3OAS120: 3-oxoacyl-[acyl-carrier-protein] synthase (n-C12:0) | Decanoyl-ACP (n-C10:0ACP) + proton + Malonyl-[acyl-carrier protein] → 3-Oxododecanoyl-[acyl-carrier protein] + acyl carrier protein + Carbon dioxide | cytosol | 2.3.1.41 | SPN1041_RS05100 and SPN1041_RS05125 | -
3OAR120: 3-oxoacyl-[acyl-carrier-protein] reductase (n-C12:0) | 3-Oxododecanoyl-[acyl-carrier protein] + proton + Nicotinamide adenine dinucleotide phosphate - reduced ⇌ (R)-3-Hydroxydodecanoyl-[acyl-carrier protein] + Nicotinamide adenine dinucleotide phosphate | cytosol | 1.1.1.100 | SPN1041_RS05120 | -
3HAD120: 3-hydroxyacyl-[acyl-carrier-protein] dehydratase (n-C12:0) | (R)-3-Hydroxydodecanoyl-[acyl-carrier protein] → Water + trans-Dodec-2-enoyl-[acyl-carrier protein] | cytosol | 4.2.1.59 | - | -
EAR120x: enoyl-[acyl-carrier-protein] reductase (NADH) (n-C12:0) | proton + Nicotinamide adenine dinucleotide - reduced + trans-Dodec-2-enoyl-[acyl-carrier protein] → Dodecanoyl-ACP (n-C12:0ACP) + Nicotinamide adenine dinucleotide | cytosol | 1.3.1.9 | - | -
3OAS140: 3-oxoacyl-[acyl-carrier-protein] synthase (n-C14:0) | Dodecanoyl-ACP (n-C12:0ACP) + proton + Malonyl-[acyl-carrier protein] → 3-Oxotetradecanoyl-[acyl-carrier protein] + acyl carrier protein + Carbon dioxide | cytosol | 2.3.1.41 | SPN1041_RS05125 and SPN1041_RS05100 | -
3OAR140: 3-oxoacyl-[acyl-carrier-protein] reductase (n-C14:0) | 3-Oxotetradecanoyl-[acyl-carrier protein] + proton + Nicotinamide adenine dinucleotide phosphate - reduced ⇌ (R)-3-Hydroxytetradecanoyl-[acyl-carrier protein] + Nicotinamide adenine dinucleotide phosphate | cytosol | 1.1.1.100 | SPN1041_RS05120 | -
3HAD140: 3-hydroxyacyl-[acyl-carrier-protein] dehydratase (n-C14:0) | (R)-3-Hydroxytetradecanoyl-[acyl-carrier protein] → Water + trans-Tetradec-2-enoyl-[acyl-carrier protein] | cytosol | 4.2.1.59 | - | -
EAR140x: enoyl-[acyl-carrier-protein] reductase (NADH) (n-C14:0) | proton + Nicotinamide adenine dinucleotide - reduced + trans-Tetradec-2-enoyl-[acyl-carrier protein] → Myristoyl-ACP (n-C14:0ACP) + Nicotinamide adenine dinucleotide | cytosol | 1.3.1.9 | - | -
3OAS160: 3-oxoacyl-[acyl-carrier-protein] synthase (n-C16:0) | proton + Malonyl-[acyl-carrier protein] + Myristoyl-ACP (n-C14:0ACP) → 3-Oxohexadecanoyl-[acyl-carrier protein] + acyl carrier protein + Carbon dioxide | cytosol | 2.3.1.41 | SPN1041_RS05100 and SPN1041_RS05125 | -
3OAR160: 3-oxoacyl-[acyl-carrier-protein] reductase (n-C16:0) | 3-Oxohexadecanoyl-[acyl-carrier protein] + proton + Nicotinamide adenine dinucleotide phosphate - reduced ⇌ R-3-hydroxypalmitoyl-[acyl-carrier protein] + Nicotinamide adenine dinucleotide phosphate | cytosol | 1.1.1.100 | SPN1041_RS05120 | -
3HAD160: 3-hydroxyacyl-[acyl-carrier-protein] dehydratase (n-C16:0) | R-3-hydroxypalmitoyl-[acyl-carrier protein] → Water + trans-Hexadec-2-enoyl-[acyl-carrier protein] | cytosol | 4.2.1.59 | - | -
EAR160x: enoyl-[acyl-carrier-protein] reductase (NADH) (n-C16:0) | proton + Nicotinamide adenine dinucleotide - reduced + trans-Hexadec-2-enoyl-[acyl-carrier protein] → Nicotinamide adenine dinucleotide + Palmitoyl-ACP (n-C16:0ACP) | cytosol | 1.3.1.9 | - | -
3OAS180: 3-oxoacyl-[acyl-carrier-protein] synthase (n-C18:0) | proton + Malonyl-[acyl-carrier protein] + Palmitoyl-ACP (n-C16:0ACP) → 3-Oxooctadecanoyl-[acyl-carrier protein] + acyl carrier protein + Carbon dioxide | cytosol | 2.3.1.41 | SPN1041_RS05125 and SPN1041_RS05100 | -
3OAR180: 3-oxoacyl-[acyl-carrier-protein] reductase (n-C18:0) | 3-Oxooctadecanoyl-[acyl-carrier protein] + proton + Nicotinamide adenine dinucleotide phosphate - reduced ⇌ (R)-3-Hydroxyoctadecanoyl-[acyl-carrier protein] + Nicotinamide adenine dinucleotide phosphate | cytosol | 1.1.1.100 | SPN1041_RS05120 | -
3HAD180: 3-hydroxyacyl-[acyl-carrier-protein] dehydratase (n-C18:0) | (R)-3-Hydroxyoctadecanoyl-[acyl-carrier protein] → Water + trans-octadec-2-enoyl-[acyl-carrier protein] | cytosol | 4.2.1.59 | - | -
EAR180x: enoyl-[acyl-carrier-protein] reductase (NADH) (n-C18:0) | proton + Nicotinamide adenine dinucleotide - reduced + trans-octadec-2-enoyl-[acyl-carrier protein] → Nicotinamide adenine dinucleotide + Octadecanoyl-ACP (n-C18:0ACP) | cytosol | 1.3.1.9 | - | -